One carbon pool by folate in Lactiplantibacillus pentosus
Subsystem of Lactobacillus pentosus MP-10 (Tjmoutinho/Lactobacillus), a genome-scale metabolic model of Lactiplantibacillus pentosus. It holds 11 reactions and 8 genes.
The model file names no subsystems; reactions are grouped by the subsystem or pathway that their identifiers have in BiGG, VMH, KEGG or MetaCyc, so a group may be only a fragment of its pathway.

- NADP + 5-Methyltetrahydrofolate <-> NADPH + H+ + 5-10-Methylenetetrahydrofolate in the cytosol. 5-methyltetrahydrofolate:NADP+ oxidoreductase (EC 1.5.1.20), encoded by 1028490_._4_._peg_._1592.
- NADP + 5-10-Methylenetetrahydrofolate <-> NADPH + 5-10-Methenyltetrahydrofolate in the cytosol. 5,10-methylenetetrahydrofolate:NADP+ oxidoreductase (EC 1.5.1.5), encoded by 1028490_._4_._peg_._1809 and 1028490_._4_._peg_._1809.
- H2O + 5-10-Methenyltetrahydrofolate <-> H+ + 10-Formyltetrahydrofolate in the cytosol. 5,10-Methenyltetrahydrofolate 5-hydrolase(decyclizing) (EC 3.5.4.9), encoded by 1028490_._4_._peg_._1976 or (1028490_._4_._peg_._1809 and 1028490_._4_._peg_._1809).
- ATP + Formate + Tetrahydrofolate <-> ADP + Phosphate + 10-Formyltetrahydrofolate in the cytosol. Formate:tetrahydrofolate ligase (ADP-forming) (EC 6.3.4.3), encoded by 1028490_._4_._peg_._1976.
- 2 H+ + Tetrahydrofolate + N-Formyl-GAR <-> H2O + 5-10-Methenyltetrahydrofolate + GAR in the cytosol. rxn03005 (EC 2.1.2.2), encoded by 1028490_._4_._peg_._2807.
- H2O + 5-10-Methenyltetrahydrofolate <-> H+ + 5-Formyltetrahydrofolate in the cytosol. S-Aminomethyldihydrolipoylprotein:(6S)-tetrahydrofolate aminomethyltransferase (ammonia-forming) (EC 2.1.2.10), encoded by 1028490_._4_._peg_._2807.
- L-Glutamate + 5-Formyltetrahydrofolate <-> H+ + Tetrahydrofolate + N-Formyl-L-glutamate in the cytosol. 5-Formyltetrahydrofolate:L-glutamate N-formiminotransferase (EC 2.1.2.5), encoded by 1028490_._4_._peg_._1826.
- NADP + Tetrahydrofolate <-> NADPH + H+ + Dihydrofolate in the cytosol. 5,6,7,8-Tetrahydrofolate:NADP+ oxidoreductase (EC 1.5.1.3), encoded by 1028490_._4_._peg_._2052 or 1028490_._4_._peg_._2913.
- NADP + Dihydrofolate <-> NADPH + H+ + Folate in the cytosol. Dihydrofolate:NADP+ oxidoreductase (EC 1.5.1.3), encoded by 1028490_._4_._peg_._2052 or 1028490_._4_._peg_._2913.
- ATP + 5-Formyltetrahydrofolate -> ADP + Phosphate + 5-10-Methenyltetrahydrofolate in the cytosol. 5-Formyltetrahydrofolate cyclo-ligase (ADP-forming) (EC 6.3.3.2), encoded by 1028490_._4_._peg_._1780.
- NAD + 5-Methyltetrahydrofolate <-> NADH + H+ + 5-10-Methylenetetrahydrofolate in the cytosol. 5-methyltetrahydrofolate:NAD+ oxidoreductase (EC 1.5.1.20), encoded by 1028490_._4_._peg_._1592.

Genes: 1028490_._4_._peg_._1592, 1028490_._4_._peg_._1809, 1028490_._4_._peg_._1826, 1028490_._4_._peg_._1976, 1028490_._4_._peg_._1780, 1028490_._4_._peg_._2807, 1028490_._4_._peg_._2052, 1028490_._4_._peg_._2913